Pathway: Carbon metabolism - Gemmata sp. SH-PL17
KEGG pathway ges01200
Organism: Gemmata sp. SH-PL17 (Prokaryotes > Bacteria > Planctomycetota > Gemmata)
Derived from the reference map by orthology, which does not show that the pathway is active here.
Class: Pathway map

## Pentose phosphate pathway (Pentose phosphate cycle) (module M00004, complete in this genome)
(1) beta-D-Glucose 6-phosphate => D-Glucono-1,5-lactone 6-phosphate. beta-D-Glucose 6-phosphate + NADP+ <=> D-Glucono-1,5-lactone 6-phosphate + NADPH + H+ (R02736, EC 1.1.1.363, 1.1.1.49). Catalysed by glucose-6-phosphate 1-dehydrogenase: zwf_2 (VT84_25470). Alternatively: beta-D-Glucose 6-phosphate + NAD+ <=> D-Glucono-1,5-lactone 6-phosphate + NADH + H+ (R10907, EC 1.1.1.363). Catalysed by glucose-6-phosphate 1-dehydrogenase: zwf_2.
(2) D-Glucono-1,5-lactone 6-phosphate => 6-Phospho-D-gluconate. D-Glucono-1,5-lactone 6-phosphate + H2O <=> 6-Phospho-D-gluconate (R02035, EC 3.1.1.31). Catalysed by 6-phosphogluconolactonase: pgl_1 (VT84_03685), pgl_2 (VT84_31810).
(3) 6-Phospho-D-gluconate => D-Ribulose 5-phosphate. 6-Phospho-D-gluconate + NADP+ <=> D-Ribulose 5-phosphate + CO2 + NADPH + H+ (R01528, EC 1.1.1.44). Catalysed by 6-phosphogluconate dehydrogenase: gndA_1 (VT84_00710), gndA_2 (VT84_17730). Alternatively: 6-Phospho-D-gluconate + NAD+ <=> D-Ribulose 5-phosphate + CO2 + NADH + H+ (R10221, EC 1.1.1.343). Catalysed by 6-phosphogluconate dehydrogenase: gndA_1, gndA_2.
(4) D-Ribulose 5-phosphate <=> D-Xylulose 5-phosphate (R01529, EC 5.1.3.1). Catalysed by ribulose-phosphate 3-epimerase: rpe (VT84_04550).
(5) From the product of step 3: D-Ribulose 5-phosphate <=> D-Ribose 5-phosphate. D-Ribose 5-phosphate <=> D-Ribulose 5-phosphate (R01056, EC 5.3.1.6). Catalysed by ribose 5-phosphate isomerase A: rpiA (VT84_26370); ribose 5-phosphate isomerase B: ywlF (VT84_33350).
(6) D-Ribose 5-phosphate + D-Xylulose 5-phosphate <=> Sedoheptulose 7-phosphate + D-Glyceraldehyde 3-phosphate. Sedoheptulose 7-phosphate + D-Glyceraldehyde 3-phosphate <=> D-Ribose 5-phosphate + D-Xylulose 5-phosphate (R01641, EC 2.2.1.1). Catalysed by transketolase: tkt (VT84_01120).
(7) Sedoheptulose 7-phosphate + D-Glyceraldehyde 3-phosphate <=> D-Erythrose 4-phosphate + D-Fructose 6-phosphate (R08575, EC 2.2.1.2). Catalysed by transaldolase: tal_1 (VT84_07075), tal_2 (VT84_19505).
(8) D-Erythrose 4-phosphate + D-Xylulose 5-phosphate <=> D-Fructose 6-phosphate + D-Glyceraldehyde 3-phosphate. D-Fructose 6-phosphate + D-Glyceraldehyde 3-phosphate <=> D-Erythrose 4-phosphate + D-Xylulose 5-phosphate (R01067, EC 2.2.1.1). Catalysed by transketolase: tkt.
(9) D-Fructose 6-phosphate <=> alpha-D-Glucose 6-phosphate. alpha-D-Glucose 6-phosphate <=> D-Fructose 6-phosphate (R13199, EC 5.3.1.9). Catalysed by glucose-6-phosphate isomerase: pgi_1 (VT84_29480), pgi_2 (VT84_34115).
(10) alpha-D-Glucose 6-phosphate <=> beta-D-Glucose 6-phosphate (R02739, EC 5.3.1.9). Catalysed by glucose-6-phosphate isomerase: pgi_1, pgi_2.

## Citrate cycle (TCA cycle, Krebs cycle) (module M00009, complete in this genome)
(1) Acetyl-CoA + Oxaloacetate <=> Citrate. Citrate + CoA <=> Acetyl-CoA + H2O + Oxaloacetate (R00351, EC 2.3.3.1, 2.3.3.5). Catalysed by citrate synthase: gltA (VT84_21820); 2-methylcitrate synthase: gltA (VT84_21820), citZ (VT84_28055).
(2) Citrate => Isocitrate. Citrate <=> cis-Aconitate + H2O (R01325, EC 4.2.1.3). Catalysed by aconitate hydratase: acnA (VT84_27330). Then: Isocitrate <=> cis-Aconitate + H2O (R01900, EC 4.2.1.3). Catalysed by aconitate hydratase: acnA. Alternatively: Citrate <=> Isocitrate (R01324, EC 4.2.1.3). Catalysed by aconitate hydratase: acnA.
(3) Isocitrate => 2-Oxoglutarate. Isocitrate + NADP+ <=> Oxalosuccinate + NADPH + H+ (R01899, EC 1.1.1.42). Catalysed by isocitrate dehydrogenase: icd_1 (VT84_03920). Then: Oxalosuccinate <=> 2-Oxoglutarate + CO2 (R00268, EC 1.1.1.42). Catalysed by isocitrate dehydrogenase: icd_1. Alternatively: Isocitrate + NADP+ <=> 2-Oxoglutarate + CO2 + NADPH + H+ (R00267, EC 1.1.1.42). Catalysed by isocitrate dehydrogenase: icd_1. Alternatively: Isocitrate + NAD+ <=> 2-Oxoglutarate + CO2 + NADH + H+ (R00709, EC 1.1.1.41). Catalysed by isocitrate dehydrogenase (NAD+): icd_2 (VT84_27710), icd_3 (VT84_27740).
(4) 2-Oxoglutarate + Enzyme N6-(lipoyl)lysine => [Dihydrolipoyllysine-residue succinyltransferase] S-succinyldihydrolipoyllysine. 2-Oxoglutarate + Thiamin diphosphate <=> 3-Carboxy-1-hydroxypropyl-ThPP + CO2 (R00621, EC 1.2.4.2). Catalysed by 2-oxoglutarate dehydrogenase E1 component: kgd (VT84_00920). Then: 3-Carboxy-1-hydroxypropyl-ThPP + Enzyme N6-(lipoyl)lysine <=> [Dihydrolipoyllysine-residue succinyltransferase] S-succinyldihydrolipoyllysine + Thiamin diphosphate (R03316, EC 1.2.4.2). Catalysed by 2-oxoglutarate dehydrogenase E1 component: kgd. Alternatively: 2-Oxoglutarate + Enzyme N6-(lipoyl)lysine <=> [Dihydrolipoyllysine-residue succinyltransferase] S-succinyldihydrolipoyllysine + CO2 (R01700, EC 1.2.4.2). Catalysed by 2-oxoglutarate dehydrogenase E1 component: kgd.
(5) [Dihydrolipoyllysine-residue succinyltransferase] S-succinyldihydrolipoyllysine => Succinyl-CoA + Enzyme N6-(dihydrolipoyl)lysine. Succinyl-CoA + Enzyme N6-(dihydrolipoyl)lysine <=> CoA + [Dihydrolipoyllysine-residue succinyltransferase] S-succinyldihydrolipoyllysine (R02570, EC 2.3.1.61). Catalysed by 2-oxoglutarate dehydrogenase E2 component (dihydrolipoamide succinyltransferase): sucB (VT84_00925).
(6) Enzyme N6-(dihydrolipoyl)lysine => Enzyme N6-(lipoyl)lysine. Enzyme N6-(dihydrolipoyl)lysine + NAD+ <=> Enzyme N6-(lipoyl)lysine + NADH + H+ (R07618, EC 1.8.1.4). Catalysed by dihydrolipoyl dehydrogenase: lpdG (VT84_00930), lpdA (VT84_29270).
  Alternative to steps 4-5: 2-Oxoglutarate <=> Succinyl-CoA. 2 Reduced ferredoxin + Succinyl-CoA + CO2 + 2 H+ <=> 2 Oxidized ferredoxin + 2-Oxoglutarate + CoA (R01197, EC 1.2.7.11, 1.2.7.3). Catalysed by 2-oxoglutarate/2-oxoacid ferredoxin oxidoreductase subunit alpha: korA (VT84_36375); 2-oxoglutarate/2-oxoacid ferredoxin oxidoreductase subunit beta: korB (VT84_36380).
(7) Succinyl-CoA <=> Succinate. ATP + Succinate + CoA <=> ADP + Orthophosphate + Succinyl-CoA (R00405, EC 6.2.1.5). Catalysed by succinyl-CoA synthetase alpha subunit: sucD (VT84_35205); succinyl-CoA synthetase beta subunit: sucC (VT84_35190).
(8) Succinate <=> Fumarate. Quinone + Succinate <=> Hydroquinone + Fumarate (R02164, EC 1.3.5.1). Catalysed by succinate dehydrogenase flavoprotein subunit: frdA (VT84_11885), sdhA (VT84_14770); succinate dehydrogenase iron-sulfur subunit: frdB_1 (VT84_14765), frdB_2 (VT84_27370); succinate dehydrogenase cytochrome b subunit: VT84_11880.
(9) Fumarate <=> (S)-Malate. (S)-Malate <=> Fumarate + H2O (R01082, EC 4.2.1.2). Catalysed by fumarate hydratase, class II: fumC (VT84_26095).
(10) (S)-Malate <=> Oxaloacetate. (S)-Malate + NAD+ <=> Oxaloacetate + NADH + H+ (R00342, EC 1.1.1.37). Catalysed by malate dehydrogenase: mdh (VT84_10750).

## Glycolysis, core module involving three-carbon compounds (module M00002, complete in this genome)
(1) Glycerone phosphate <=> D-Glyceraldehyde 3-phosphate. D-Glyceraldehyde 3-phosphate <=> Glycerone phosphate (R01015, EC 5.3.1.1). Catalysed by triosephosphate isomerase (TIM): pgk_tpi (VT84_32420).
(2) D-Glyceraldehyde 3-phosphate <=> 3-Phospho-D-glyceroyl phosphate. D-Glyceraldehyde 3-phosphate + Orthophosphate + NAD+ <=> 3-Phospho-D-glyceroyl phosphate + NADH + H+ (R01061, EC 1.2.1.12). Catalysed by glyceraldehyde 3-phosphate dehydrogenase (phosphorylating): gap1 (VT84_10735).
(3) 3-Phospho-D-glyceroyl phosphate <=> 3-Phospho-D-glycerate. ATP + 3-Phospho-D-glycerate <=> ADP + 3-Phospho-D-glyceroyl phosphate (R01512, EC 2.7.2.3). Catalysed by phosphoglycerate kinase: pgk (VT84_10730).
(4) 3-Phospho-D-glycerate <=> 2-Phospho-D-glycerate. 2-Phospho-D-glycerate <=> 3-Phospho-D-glycerate (R01518, EC 5.4.2.11, 5.4.2.12). Catalysed by 2,3-bisphosphoglycerate-dependent phosphoglycerate mutase: pspB_1 (VT84_21660); 2,3-bisphosphoglycerate-independent phosphoglycerate mutase: VT84_00365, VT84_29485.
(5) 2-Phospho-D-glycerate <=> Phosphoenolpyruvate. 2-Phospho-D-glycerate <=> Phosphoenolpyruvate + H2O (R00658, EC 4.2.1.11). Catalysed by enolase 1/2/3: eno (VT84_21865).
(6) Phosphoenolpyruvate => Pyruvate. ATP + Pyruvate <=> ADP + Phosphoenolpyruvate (R00200, EC 2.7.1.40). Catalysed by pyruvate kinase: pyk (VT84_04360).

## Methylcitrate cycle (module M00982, complete in this genome)
(1) Oxaloacetate + Propanoyl-CoA <=> 2-Methylcitrate. 2-Methylcitrate + CoA <=> Propanoyl-CoA + Oxaloacetate + H2O (R00931, EC 2.3.3.5). Catalysed by 2-methylcitrate synthase: gltA, citZ.
(2) 2-Methylcitrate => 2-Methyl-trans-aconitate. Reaction R11263. No gene is listed for this step.
(3) 2-Methyl-trans-aconitate => (Z)-But-2-ene-1,2,3-tricarboxylate. Reaction R11264. No gene is listed for this step.
  Alternative to steps 2-3: 2-Methylcitrate => (Z)-But-2-ene-1,2,3-tricarboxylate. 2-Methylcitrate <=> (Z)-But-2-ene-1,2,3-tricarboxylate + H2O (R04424, EC 4.2.1.79). Catalysed by 2-methylcitrate dehydratase: prpD (VT84_21500).
(4) (Z)-But-2-ene-1,2,3-tricarboxylate <=> (2S,3R)-3-Hydroxybutane-1,2,3-tricarboxylate. (2S,3R)-3-Hydroxybutane-1,2,3-tricarboxylate <=> (Z)-But-2-ene-1,2,3-tricarboxylate + H2O (R04425, EC 4.2.1.99). Catalysed by aconitate hydratase A / 2-methylisocitrate dehydratase: acnA.
(5) (2S,3R)-3-Hydroxybutane-1,2,3-tricarboxylate <=> Succinate. (2S,3R)-3-Hydroxybutane-1,2,3-tricarboxylate <=> Pyruvate + Succinate (R00409, EC 4.1.3.30). Catalysed by methylisocitrate lyase: prpB (VT84_27825).
(6) Succinate <=> Fumarate. Reaction R02164 (frdA, sdhA, frdB_1, frdB_2, VT84_11880), as in step 8 of module M00009.
(7) Fumarate <=> (S)-Malate. Reaction R01082 (fumC), as in step 9 of module M00009.
(8) (S)-Malate <=> Oxaloacetate. Reaction R00342 (mdh), as in step 10 of module M00009.

## Glycine cleavage system (module M00621, complete in this genome)
(1) Glycine + Lipoylprotein <=> [Protein]-S8-aminomethyldihydrolipoyllysine + CO2 (R03425, EC 1.4.4.2). Catalysed by glycine cleavage system P protein (glycine dehydrogenase) subunit 1: gcvPA (VT84_25720); glycine cleavage system P protein (glycine dehydrogenase) subunit 2: gcvPB (VT84_25705).
(2) [Protein]-S8-aminomethyldihydrolipoyllysine + Tetrahydrofolate <=> Dihydrolipoylprotein + 5,10-Methylenetetrahydrofolate + Ammonia (R04125, EC 2.1.2.10). Catalysed by glycine cleavage system T protein (aminomethyltransferase): gcvT_2 (VT84_25730).
(3) Dihydrolipoylprotein => Lipoylprotein. Dihydrolipoylprotein + NAD+ <=> Lipoylprotein + NADH + H+ (R03815, EC 1.8.1.4). Catalysed by dihydrolipoyl dehydrogenase: lpdG, lpdA.
(4) From the substrate of step 2: Glycine + Tetrahydrofolate => Ammonia + 5,10-Methylenetetrahydrofolate. Glycine + Tetrahydrofolate + NAD+ <=> 5,10-Methylenetetrahydrofolate + Ammonia + CO2 + NADH + H+ (R01221, EC 1.4.1.27). Catalysed by glycine cleavage system P protein (glycine dehydrogenase) subunit 1: gcvPA; glycine cleavage system P protein (glycine dehydrogenase) subunit 2: gcvPB; dihydrolipoyl dehydrogenase: lpdG, lpdA; glycine cleavage system T protein (aminomethyltransferase): gcvT_2; glycine cleavage system H protein: gcvH_1 (VT84_20560), gcvH_2 (VT84_25725).

## Cysteine biosynthesis, serine => cysteine (module M00021, complete in this genome)
(1) L-Serine => O-Acetyl-L-serine. L-Serine + Acetyl-CoA <=> O-Acetyl-L-serine + CoA (R00586, EC 2.3.1.30). Catalysed by serine O-acetyltransferase: cysE_1 (VT84_25275), cysE_2 (VT84_37240).
(2) O-Acetyl-L-serine + Hydrogen sulfide => L-Cysteine. O-Acetyl-L-serine + Hydrogen sulfide <=> L-Cysteine + Acetate (R00897, EC 2.5.1.47). Catalysed by cysteine synthase: cysK_1 (VT84_01040), cysK1_1 (VT84_14255), cysK1_2 (VT84_37375).

## Glycolysis (Embden-Meyerhof pathway), glucose => pyruvate (module M00001, partly present)
(1) alpha-D-Glucose => alpha-D-Glucose 6-phosphate. ATP + alpha-D-Glucose <=> ADP + alpha-D-Glucose 6-phosphate (R01786, EC 2.7.1.2). Catalysed by glucokinase: glcK_1 (VT84_04035), gmuE (VT84_10155), glcK_2 (VT84_10170). Alternatively: Polyphosphate + alpha-D-Glucose <=> Polyphosphate + alpha-D-Glucose 6-phosphate (R02189, EC 2.7.1.63). Catalysed by polyphosphate glucokinase: VT84_00490.
(2) alpha-D-Glucose 6-phosphate <=> D-Fructose 6-phosphate. Reaction R13199 (pgi_1, pgi_2), as in step 9 of module M00004.
(3) D-Fructose 6-phosphate => D-Fructose 1,6-bisphosphate. ATP + D-Fructose 6-phosphate <=> ADP + D-Fructose 1,6-bisphosphate (R00756, EC 2.7.1.11). Catalysed by ATP-dependent phosphofructokinase / diphosphate-dependent phosphofructokinase: pfkA1 (VT84_07750).
(4) D-Fructose 1,6-bisphosphate <=> Glycerone phosphate + D-Glyceraldehyde 3-phosphate. Reaction R01068. No gene is listed for this step.
(5) Glycerone phosphate <=> D-Glyceraldehyde 3-phosphate. Reaction R01015 (pgk_tpi), as in step 1 of module M00002.
(6) D-Glyceraldehyde 3-phosphate <=> 3-Phospho-D-glyceroyl phosphate. Reaction R01061 (gap1), as in step 2 of module M00002.
(7) 3-Phospho-D-glyceroyl phosphate <=> 3-Phospho-D-glycerate. Reaction R01512 (pgk), as in step 3 of module M00002.
(8) 3-Phospho-D-glycerate <=> 2-Phospho-D-glycerate. Reaction R01518 (pspB_1, VT84_00365, VT84_29485), as in step 4 of module M00002.
(9) 2-Phospho-D-glycerate <=> Phosphoenolpyruvate. Reaction R00658 (eno), as in step 5 of module M00002.
(10) Phosphoenolpyruvate => Pyruvate. Reaction R00200 (pyk), as in step 6 of module M00002.

## Reductive citrate cycle (Arnon-Buchanan cycle) (module M00173, partly present)
(1) Acetyl-CoA <=> Pyruvate. 2 Reduced ferredoxin + Acetyl-CoA + CO2 + 2 H+ <=> 2 Oxidized ferredoxin + Pyruvate + CoA (R01196, EC 1.2.7.11). Catalysed by 2-oxoglutarate/2-oxoacid ferredoxin oxidoreductase subunit alpha: korA; 2-oxoglutarate/2-oxoacid ferredoxin oxidoreductase subunit beta: korB.
(2) Pyruvate => Phosphoenolpyruvate. ATP + Pyruvate + Orthophosphate <=> AMP + Phosphoenolpyruvate + Diphosphate (R00206, EC 2.7.9.1). Catalysed by pyruvate, orthophosphate dikinase: ppdK (VT84_06870).
(3) Phosphoenolpyruvate => Oxaloacetate. Reaction R00345. No gene is listed for this step.
  Alternative to steps 2-3: Pyruvate => Oxaloacetate. ATP + Pyruvate + HCO3- <=> ADP + Orthophosphate + Oxaloacetate (R00344, EC 6.4.1.1). Catalysed by pyruvate carboxylase: cfiB (VT84_19040).
(4) Oxaloacetate <=> (S)-Malate. Reaction R00342 (mdh), as in step 10 of module M00009.
(5) (S)-Malate <=> Fumarate. Reaction R01082 (fumC), as in step 9 of module M00009.
(6) Fumarate <=> Succinate. Reaction R02164 (frdA, sdhA, frdB_1, frdB_2, VT84_11880), as in step 8 of module M00009.
(7) Succinate <=> Succinyl-CoA. Reaction R00405 (sucD, sucC), as in step 7 of module M00009.
(8) Succinyl-CoA <=> 2-Oxoglutarate. Reaction R01197 (korA, korB), as in the alternative to steps 4-5 of module M00009.
(9) 2-Oxoglutarate <=> Isocitrate. Reaction R00267 (icd_1), as in step 3 of module M00009.
(10) Isocitrate => cis-Aconitate. Reaction R01900 (acnA), as in step 2 of module M00009.
(11) cis-Aconitate => Citrate. Reaction R01325 (acnA), as in step 2 of module M00009.
(12) Citrate => (3S)-Citryl-CoA. Reaction R01322. No gene is listed for this step.
(13) (3S)-Citryl-CoA => Oxaloacetate + Acetyl-CoA. Reaction R00354. No gene is listed for this step.

## Formaldehyde assimilation, serine pathway (module M00346, partly present)
(1) Glycine => L-Serine. 5,10-Methylenetetrahydrofolate + Glycine + H2O <=> Tetrahydrofolate + L-Serine (R00945, EC 2.1.2.1). Catalysed by glycine hydroxymethyltransferase: glyA (VT84_26920).
(2) L-Serine => Hydroxypyruvate. L-Serine + Glyoxylate <=> Hydroxypyruvate + Glycine (R00588, EC 2.6.1.45). Catalysed by alanine-glyoxylate transaminase / serine-glyoxylate transaminase / serine-pyruvate transaminase: pucG (VT84_16000).
(3) Hydroxypyruvate => D-Glycerate. Reaction R01388. No gene is listed for this step.
(4) D-Glycerate => 2-Phospho-D-glycerate. D-Glycerate + ATP <=> 2-Phospho-D-glycerate + ADP (R08572, EC 2.7.1.165). Catalysed by glycerate 2-kinase: ttuD (VT84_10365).
(5) 2-Phospho-D-glycerate <=> Phosphoenolpyruvate. Reaction R00658 (eno), as in step 5 of module M00002.
(6) Phosphoenolpyruvate => Oxaloacetate. Reaction R00345. No gene is listed for this step.
(7) Oxaloacetate <=> (S)-Malate. Reaction R00342 (mdh), as in step 10 of module M00009.
(8) (S)-Malate => L-Malyl-CoA. Reaction R01256. No gene is listed for this step.
(9) L-Malyl-CoA <=> Glyoxylate. Reaction R00473. No gene is listed for this step.
(10) Glyoxylate => Glycine. Reaction R00588 (pucG), as in step 2 of module M00346.

## Semi-phosphorylative Entner-Doudoroff pathway, gluconate => glycerate-3P (module M00308, partly present)
(1) D-Gluconic acid => 2-Dehydro-3-deoxy-D-gluconate. Reaction R01538. No gene is listed for this step.
(2) 2-Dehydro-3-deoxy-D-gluconate => 2-Dehydro-3-deoxy-6-phospho-D-gluconate. ATP + 2-Dehydro-3-deoxy-D-gluconate <=> ADP + 2-Dehydro-3-deoxy-6-phospho-D-gluconate (R01541, EC 2.7.1.45). Catalysed by 2-dehydro-3-deoxygluconokinase: kdgK_1 (VT84_00230), kdgK_2 (VT84_26995).
(3) 2-Dehydro-3-deoxy-6-phospho-D-gluconate <=> D-Glyceraldehyde 3-phosphate + Pyruvate (R05605, EC 4.1.2.14). Catalysed by 2-dehydro-3-deoxyphosphogluconate aldolase / (4S)-4-hydroxy-2-oxoglutarate aldolase: kdgA (VT84_27000).
(4) D-Glyceraldehyde 3-phosphate <=> 3-Phospho-D-glyceroyl phosphate. Reaction R01061 (gap1), as in step 2 of module M00002.
(5) 3-Phospho-D-glyceroyl phosphate <=> 3-Phospho-D-glycerate. Reaction R01512 (pgk), as in step 3 of module M00002.

## Further reactions
  Acetyl-CoA => Malonyl-CoA. ATP + Acetyl-CoA + HCO3- <=> ADP + Orthophosphate + Malonyl-CoA (R00742, EC 6.4.1.2). Catalysed by acetyl-CoA carboxylase, biotin carboxylase subunit: accC (VT84_38865); acetyl-CoA carboxylase carboxyl transferase subunit alpha: accA (VT84_19120); acetyl-CoA carboxylase carboxyl transferase subunit beta: accD (VT84_10725); acetyl-CoA carboxylase biotin carboxyl carrier protein: accB (VT84_38860).
  Crotonoyl-CoA <=> (S)-3-Hydroxybutanoyl-CoA. (S)-3-Hydroxybutanoyl-CoA <=> Crotonoyl-CoA + H2O (R03026, EC 4.2.1.150). Catalysed by short-chain-enoyl-CoA hydratase: fadJ_1 (VT84_00185), fadJ_2 (VT84_03225).
  Acetoacetyl-CoA <=> Acetyl-CoA. 2 Acetyl-CoA <=> CoA + Acetoacetyl-CoA (R00238, EC 2.3.1.9). Catalysed by acetyl-CoA C-acetyltransferase: thlA (VT84_29765).
  (R)-3-Hydroxybutanoyl-CoA <=> Crotonoyl-CoA. (R)-3-Hydroxybutanoyl-CoA <=> Crotonoyl-CoA + H2O (R03027, EC 4.2.1.55). Catalysed by 3-hydroxybutyryl-CoA dehydratase: paaZ_1 (VT84_09910), paaZ_2 (VT84_34445).
  Hydrogen peroxide => Oxygen. 2 Hydrogen peroxide <=> Oxygen + 2 H2O (R00009, EC 1.11.1.6). Catalysed by catalase: katE (VT84_02970), VT84_26975, katB (VT84_28470).
  Glyoxylate + L-Glutamate => 2-Oxoglutarate + Glycine. Glycine + 2-Oxoglutarate <=> Glyoxylate + L-Glutamate (R00372, EC 2.6.1.44). Catalysed by alanine-glyoxylate transaminase / serine-glyoxylate transaminase / serine-pyruvate transaminase: pucG.
  Glyoxylate => Glycine. L-Alanine + Glyoxylate <=> Pyruvate + Glycine (R00369, EC 2.6.1.44). Catalysed by alanine-glyoxylate transaminase / serine-glyoxylate transaminase / serine-pyruvate transaminase: pucG.
  CO2 <=> Formylmethanofuran. Formylmethanofuran + 2 Oxidized ferredoxin + H2O <=> Methanofuran + 2 Reduced ferredoxin + CO2 + 2 H+ (R03015, EC 1.2.7.12). Catalysed by formylmethanofuran dehydrogenase subunit A: fhcA (VT84_26835); formylmethanofuran dehydrogenase subunit B: VT84_05715; formylmethanofuran dehydrogenase subunit C: fhcC (VT84_21855).
  Formylmethanofuran => 5-Formyl-5,6,7,8-tetrahydromethanopterin. Formylmethanofuran + 5,6,7,8-Tetrahydromethanopterin <=> Methanofuran + 5-Formyl-5,6,7,8-tetrahydromethanopterin (R03390, EC 2.3.1.101). Catalysed by formylmethanofuran--tetrahydromethanopterin N-formyltransferase: fhcD_1 (VT84_05645), fhcD_2 (VT84_15260).
  5-Formyl-5,6,7,8-tetrahydromethanopterin <=> 5,10-Methenyltetrahydromethanopterin. 5,10-Methenyltetrahydromethanopterin + H2O <=> 5-Formyl-5,6,7,8-tetrahydromethanopterin + H+ (R03464, EC 3.5.4.27). Catalysed by methenyltetrahydromethanopterin cyclohydrolase: mch (VT84_09780).
  Acetate <=> Acetyl phosphate. ATP + Acetate <=> ADP + Acetyl phosphate (R00315, EC 2.7.2.1). Catalysed by acetate kinase: ackA (VT84_08680).
  Acetate => Acetyl-CoA. ATP + Acetate + CoA <=> AMP + Diphosphate + Acetyl-CoA (R00235, EC 6.2.1.1). Catalysed by acetyl-CoA synthetase: acsA (VT84_23145).
  10-Formyltetrahydrofolate => 5,10-Methenyltetrahydrofolate. 5,10-Methenyltetrahydrofolate + H2O <=> 10-Formyltetrahydrofolate + H+ (R01655, EC 3.5.4.9). Catalysed by methylenetetrahydrofolate dehydrogenase (NADP+) / methenyltetrahydrofolate cyclohydrolase: folD (VT84_15890).
  5,10-Methenyltetrahydrofolate => 5,10-Methylenetetrahydrofolate. 5,10-Methylenetetrahydrofolate + NADP+ <=> 5,10-Methenyltetrahydrofolate + NADPH (R01220, EC 1.5.1.5). Catalysed by methylenetetrahydrofolate dehydrogenase (NADP+) / methenyltetrahydrofolate cyclohydrolase: folD.
  5,10-Methylenetetrahydrofolate => 5-Methyltetrahydrofolate. 5-Methyltetrahydrofolate + NAD+ <=> 5,10-Methylenetetrahydrofolate + NADH + H+ (R07168, EC 1.5.1.54). Catalysed by methylenetetrahydrofolate reductase (NADH): metF (VT84_17290).
  3-Phospho-D-glycerate => 3-Phosphonooxypyruvate. 3-Phospho-D-glycerate + NAD+ <=> 3-Phosphonooxypyruvate + NADH + H+ (R01513, EC 1.1.1.95). Catalysed by D-3-phosphoglycerate dehydrogenase / 2-oxoglutarate reductase: serA_1 (VT84_25905), serA_2 (VT84_26500).
  D-Ribose 5-phosphate <=> 5-Phospho-alpha-D-ribose 1-diphosphate. ATP + D-Ribose 5-phosphate <=> AMP + 5-Phospho-alpha-D-ribose 1-diphosphate (R01049, EC 2.7.6.1). Catalysed by ribose-phosphate pyrophosphokinase: prs (VT84_26480).
  2-Oxoglutarate <=> L-Glutamate. L-Glutamate + NADP+ + H2O <=> 2-Oxoglutarate + Ammonia + NADPH + H+ (R00248, EC 1.4.1.3). Catalysed by glutamate dehydrogenase (NAD(P)+): gdhA (VT84_21260).
  Pyruvate => Acetyl-CoA. Pyruvate + CoA + NAD+ <=> Acetyl-CoA + CO2 + NADH + H+ (R00209, EC 1.2.1.104). Catalysed by pyruvate dehydrogenase E1 component: aceE (VT84_22345); dihydrolipoyl dehydrogenase: lpdG, lpdA; pyruvate dehydrogenase E2 component (dihydrolipoyllysine-residue acetyltransferase): odhB (VT84_03180), aceF (VT84_22340).
  2-Oxoglutarate => Succinyl-CoA. 2-Oxoglutarate + CoA + NAD+ <=> Succinyl-CoA + CO2 + NADH + H+ (R08549, EC 1.2.1.105). Catalysed by 2-oxoglutarate dehydrogenase E1 component: kgd; dihydrolipoyl dehydrogenase: lpdG, lpdA; 2-oxoglutarate dehydrogenase E2 component (dihydrolipoamide succinyltransferase): sucB.
  alpha-D-Glucose 6-phosphate <=> beta-D-Fructose 6-phosphate (R02740, EC 5.3.1.9). Catalysed by glucose-6-phosphate isomerase: pgi_1, pgi_2.
  L-Serine => Ammonia + Pyruvate. L-Serine <=> Pyruvate + Ammonia (R00220, EC 4.3.1.19). Catalysed by threonine dehydratase: ilvA (VT84_24305).
  Formylmethanofuran => Formate. Formylmethanofuran + H2O <=> Formate + Methanofuran (R08060, EC 1.2.7.12). Catalysed by formylmethanofuran dehydrogenase subunit A: fhcA; formylmethanofuran dehydrogenase subunit B: VT84_05715; formylmethanofuran dehydrogenase subunit C: fhcC.
  Formate => CO2. Formate + NAD+ <=> H+ + CO2 + NADH (R00519, EC 1.17.1.9). Catalysed by formate dehydrogenase major subunit: fdnG_1 (VT84_12195), fdhA (VT84_12200); formate dehydrogenase iron-sulfur subunit: fdnH (VT84_12190); formate dehydrogenase beta subunit: nqo1_1 (VT84_08365).
  D-Gluconic acid => 6-Phospho-D-gluconate. ATP + D-Gluconic acid <=> ADP + 6-Phospho-D-gluconate (R01737, EC 2.7.1.12). Catalysed by gluconokinase: gntK (VT84_37360).
  Formaldehyde => Formate. S-(Hydroxymethyl)glutathione + NAD+ <=> S-Formylglutathione + NADH + H+ (R06983, EC 1.1.1.284). Catalysed by S-(hydroxymethyl)glutathione dehydrogenase / alcohol dehydrogenase: xylB_1 (VT84_14575).
  Formaldehyde => 5,10-Methylenetetrahydromethanopterin. 5,6,7,8-Tetrahydromethanopterin + Formaldehyde <=> 5,10-Methylenetetrahydromethanopterin + H2O (R08058, EC 4.2.1.147). Catalysed by 5,6,7,8-tetrahydromethanopterin hydro-lyase: fae_1 (VT84_01760), fae_2 (VT84_22510).
  Links beta-D-Glucose and D-Glucono-1,5-lactone. beta-D-Glucose + NAD+ <=> D-Glucono-1,5-lactone + NADH + H+ (R01520, EC 1.1.1.47). Catalysed by glucose 1-dehydrogenase: fabG_8 (VT84_19290).
  D-Glucono-1,5-lactone => D-Gluconic acid. D-Glucono-1,5-lactone + H2O <=> D-Gluconic acid (R01519, EC 3.1.1.17). Catalysed by gluconolactonase: gnl_2 (VT84_16115), gnl_4 (VT84_28840), gnl_5 (VT84_36735).
  Links beta-D-Glucose and D-Glucono-1,5-lactone. beta-D-Glucose + NADP+ <=> D-Glucono-1,5-lactone + NADPH + H+ (R01521, EC 1.1.1.47). Catalysed by glucose 1-dehydrogenase: fabG_8.

## Modules complete in this genome
  Cysteine biosynthesis, serine => cysteine (M00021)
  Citrate cycle, first carbon oxidation, oxaloacetate => 2-oxoglutarate (M00010)
  Citrate cycle, second carbon oxidation, 2-oxoglutarate => oxaloacetate (M00011)
  Glycolysis, core module involving three-carbon compounds (M00002)
  Pentose phosphate pathway (Pentose phosphate cycle) (M00004)
  PRPP biosynthesis, ribose-5P => PRPP (M00005)
  Pentose phosphate pathway, oxidative phase, glucose-6P => ribulose-5P (M00006)
  Pentose phosphate pathway, non-oxidative phase, fructose-6P => ribose-5P (M00007)
  Citrate cycle (TCA cycle, Krebs cycle) (M00009)
  Glycine cleavage system (M00621)
  Pyruvate oxidation, pyruvate => acetyl-CoA (M00307)
  Methylcitrate cycle (M00982)
